One subsystem of AGORA2 Escherichia coli E24377A, a genome-scale metabolic model of Escherichia coli E24377A, version 2.01: 17 reactions and 37 genes.

1. S Propane 1 2 diol dehydratase, EC 4.2.1.28
   (S)-propane-1,2-diol → H2O + Propanal  (cytosol)
   Genes: (WP_001256917.1 or ECE24377A_RS13035) or (WP_001090582.1 or ECE24377A_RS13045) or (ECE24377A_RS13040 or WP_000405033.1)

2. 2-Hydroxybutyrate:NAD+ Oxidoreductase, EC 1.1.1.27
   2-Hydroxybutyrate + NAD+ ⇌ 2-Oxobutanoate + H+ + NADH  (cytosol)
   Genes: ECE24377A_RS22045

3. 2-Oxobutanoate formate lyase, EC 2.3.1.54
   2-Oxobutanoate + CoA → Formate + Propanoyl-CoA  (cytosol)
   Genes: (ECE24377A_RS19540 or ECE24377A_RS23920 or ECE24377A_RS05980) or ECE24377A_RS19540

4. 2-Methylcitrate Synthase, EC 2.3.3.5
   H2O + Oxaloacetate + Propanoyl-CoA → 2-methylcitrate(3-) + CoA + H+  (cytosol)
   Genes: (ECE24377A_RS03360 or WP_001285909.1) or ECE24377A_RS24245

5. 2-methylcitrate dehydratase, EC 4.2.1.79
   2-methylcitrate(3-) → (Z)-but-2-ene-1,2,3-tricarboxylate + H2O  (cytosol)
   Genes: ECE24377A_RS03365 or WP_001275861.1

6. 2-methylisocitrate dehydratase, EC 4.2.1.99
   (Z)-but-2-ene-1,2,3-tricarboxylate + H2O → (2S,3R)-3-hydroxybutane-1,2,3-tricarboxylate  (cytosol)

7. methylisocitrate lyase, EC 4.1.3.30
   (2S,3R)-3-hydroxybutane-1,2,3-tricarboxylate ⇌ Pyruvate + Succinate  (cytosol)
   Genes: ECE24377A_RS03355 or WP_000052202.1

8. Malonyl CoA pyruvate carboxytransferase
   Malonyl-CoA + Pyruvate ⇌ Acetyl-CoA + Oxaloacetate  (cytosol)
   Genes: ECE24377A_RS25485

9. S 2 Methyl 3 oxopropanoyl CoA pyruvate carboxyltransferase
   (S)-methylmalonyl-CoA(5-) + Pyruvate ⇌ Oxaloacetate + Propanoyl-CoA  (cytosol)
   Genes: ECE24377A_RS25485

10. Phosphate acetyltransferase, EC 2.3.1.8
   phosphate + Propanoyl-CoA → CoA + Propanoyl phosphate  (cytosol)
   Genes: WP_000582978.1 or WP_000086722.1 or ECE24377A_RS14575

11. Propionate kinase, EC 2.7.2.1
   ADP + Propanoyl phosphate ⇌ ATP + Propionate  (cytosol)
   Genes: (ECE24377A_RS19545 or ECE24377A_RS14570 or WP_000095707.1) or ECE24377A_RS19545 or ECE24377A_RS19545

12. Acetate Coenzyme A Ligase (ADP-Forming), EC 6.2.1.13
   ATP + CoA + Propionate → ADP + phosphate + Propanoyl-CoA  (cytosol)
   Genes: (ECE24377A_RS24560 or WP_000078239.1) and (WP_000010294.1 or ECE24377A_RS03370)

13. Acetyl Coenzyme A Synthase (Propionate), EC 6.2.1.17
   ATP + CoA + Propionate → AMP + Propanoyl-CoA + Diphosphate  (cytosol)
   Genes: ECE24377A_RS03370 or WP_000010294.1

14. 3-Hydroxypropionate Dehydrogenase, EC 1.1.1.59
   3-hydroxypropionate + NAD+ ⇌ H+ + 3-oxopropanoate + NADH  (cytosol)
   Genes: ECE24377A_RS10300

15. 3-Oxopropanoate:NADP+ oxidoreductase (decarboxylating, CoA-acetylating)
   CoA + 3-oxopropanoate + NADP+ ⇌ H+ + Malonyl-CoA + NADPH  (cytosol)
   Genes: WP_001289165.1 or ECE24377A_RS21090 or WP_000799956.1

16. Acetoacetyl Coenzyme A:Acetate Coa-Transferase, EC 6.2.1.16
   Acetoacetate + ATP + CoA → Acetoacetyl-CoA + AMP + Diphosphate  (cytosol)
   Genes: unknown gene and (ECE24377A_RS18840 or ECE24377A_RS11700 or WP_001295492.1)

17. Methylmalonyl-CoA mutase, EC 5.4.99.2
   Succinyl-CoA ⇌ (R)-methylmalonyl-CoA(5-)  (cytosol)
   Genes: WP_000064234.1 or ECE24377A_RS17880

Genes: WP_001256917.1, ECE24377A_RS13035, WP_001090582.1, ECE24377A_RS13045, ECE24377A_RS13040, WP_000405033.1, ECE24377A_RS22045, ECE24377A_RS10300, ECE24377A_RS18840, ECE24377A_RS11700, WP_001295492.1, ECE24377A_RS24560, WP_000078239.1, WP_000010294.1, ECE24377A_RS03370, ECE24377A_RS25485, ECE24377A_RS03365, WP_001275861.1, ECE24377A_RS03355, WP_000052202.1, ECE24377A_RS03360, WP_001285909.1, ECE24377A_RS24245, WP_000064234.1, ECE24377A_RS17880, WP_001289165.1, ECE24377A_RS21090, WP_000799956.1, ECE24377A_RS19540, ECE24377A_RS23920, ECE24377A_RS05980, ECE24377A_RS19545, ECE24377A_RS14570, WP_000095707.1, WP_000582978.1, WP_000086722.1, ECE24377A_RS14575

Subsystem: Propanoate metabolism